A KEGG organism pathway
Organism: Nocardia farcinica IFM 10152 (Prokaryotes > Bacteria > Actinomycetota > Nocardia) (part 2 of 3)
The steps and any description are KEGG's general ones. This genome's genes are matched to them by orthology.

[Further reactions]
  Glutaryl-CoA <=> Crotonoyl-CoA. Glutaryl-CoA + Electron-transferring flavoprotein <=> Crotonoyl-CoA + Reduced electron-transferring flavoprotein + CO2 (R02488, EC 1.3.8.6). Catalysed by glutaryl-CoA dehydrogenase: fadE41 (NFA_48280).
  L-2-Aminoadipate 6-semialdehyde <=> L-2-Aminoadipate (R13037). Catalysed by L-aminoadipate-semialdehyde dehydrogenase: NFA_9820.
  Glycine <=> L-Serine. 5,10-Methylenetetrahydrofolate + Glycine + H2O <=> Tetrahydrofolate + L-Serine (R00945, EC 2.1.2.1). Catalysed by glycine hydroxymethyltransferase: glyA (NFA_48130).
  D-Glycerate <=> 2-Phospho-D-glycerate. D-Glycerate + ATP <=> 2-Phospho-D-glycerate + ADP (R08572, EC 2.7.1.165). Catalysed by glycerate 2-kinase: NFA_27590, NFA_55070.
  2-Phospho-D-glycerate <=> Phosphoenolpyruvate. 2-Phospho-D-glycerate <=> Phosphoenolpyruvate + H2O (R00658, EC 4.2.1.11). Catalysed by enolase 1/2/3: eno (NFA_48590).
  trans-Cinnamate <=> cis-3-(3-Carboxyethenyl)-3,5-cyclohexadiene-1,2-diol. trans-Cinnamate + Oxygen + NADH + H+ <=> cis-3-(3-Carboxyethenyl)-3,5-cyclohexadiene-1,2-diol + NAD+ (R06783, EC 1.14.12.19). Catalysed by 3-phenylpropionate/trans-cinnamate dioxygenase ferredoxin reductase component: NFA_12150, NFA_13240, NFA_33860.
  4-Methylbenzyl alcohol <=> p-Tolualdehyde. 4-Methylbenzyl alcohol + NAD+ <=> p-Tolualdehyde + NADH + H+ (R05282, EC 1.1.1.90). Catalysed by aryl-alcohol dehydrogenase: NFA_25980.
  2-Methylbenzyl alcohol <=> 2-Methylbenzaldehyde. 2-Methylbenzyl alcohol + NAD+ <=> 2-Methylbenzaldehyde + NADH + H+ (R05348, EC 1.1.1.90). Catalysed by aryl-alcohol dehydrogenase: NFA_25980.
  3-Methylbenzyl alcohol <=> 3-Methylbenzaldehyde. 3-Methylbenzyl alcohol + NAD+ <=> 3-Methylbenzaldehyde + NADH + H+ (R05347, EC 1.1.1.90). Catalysed by aryl-alcohol dehydrogenase: NFA_25980.
  Acetate <=> Acetyl-CoA. ATP + Acetate + CoA <=> AMP + Diphosphate + Acetyl-CoA (R00235, EC 6.2.1.1). Catalysed by acetyl-CoA synthetase: NFA_17920, NFA_24050, NFA_3550, NFA_41510.
  10-Formyltetrahydrofolate <=> 5,10-Methenyltetrahydrofolate. 5,10-Methenyltetrahydrofolate + H2O <=> 10-Formyltetrahydrofolate + H+ (R01655, EC 3.5.4.9). Catalysed by methylenetetrahydrofolate dehydrogenase (NADP+) / methenyltetrahydrofolate cyclohydrolase: folD (NFA_34300).
  5,10-Methenyltetrahydrofolate <=> 5,10-Methylenetetrahydrofolate. 5,10-Methylenetetrahydrofolate + NADP+ <=> 5,10-Methenyltetrahydrofolate + NADPH (R01220, EC 1.5.1.5). Catalysed by methylenetetrahydrofolate dehydrogenase (NADP+) / methenyltetrahydrofolate cyclohydrolase: folD.
  5,10-Methylenetetrahydrofolate <=> 5-Methyltetrahydrofolate. 5-Methyltetrahydrofolate + NAD+ <=> 5,10-Methylenetetrahydrofolate + NADH + H+ (R07168, EC 1.5.1.54). Catalysed by methylenetetrahydrofolate reductase (NADH): metF (NFA_17400).
  5-Aminopentanal <=> 5-Aminopentanoate. 5-Aminopentanal + NAD+ + H2O <=> 5-Aminopentanoate + NADH + H+ (R12215, EC 1.2.1.19). Catalysed by aminobutyraldehyde dehydrogenase: NFA_12730.
  Maleic acid <=> Fumarate (R01087, EC 5.2.1.1). Catalysed by maleate isomerase: NFA_21930.
  (2R)-3-Sulfolactate <=> 3-Sulfopyruvate. (2R)-3-Sulfolactate + NAD+ <=> 3-Sulfopyruvate + NADH + H+ (R07136, EC 1.1.1.37). Catalysed by malate dehydrogenase: mdh.
  L-Ribulose 5-phosphate <=> D-Xylulose 5-phosphate (R05850, EC 5.1.3.4). Catalysed by L-ribulose-5-phosphate 4-epimerase: NFA_11550.
  3-Oxopropanoate <=> Acetyl-CoA. 3-Oxopropanoate + CoA + NAD+ <=> Acetyl-CoA + CO2 + NADH + H+ (R00705, EC 1.2.1.18, 1.2.1.27). Catalysed by malonate-semialdehyde dehydrogenase (acetylating) / methylmalonate-semialdehyde dehydrogenase: NFA_10370.
  3-Oxopropanoate <=> Acetyl-CoA. 3-Oxopropanoate + CoA + NADP+ <=> Acetyl-CoA + CO2 + NADPH + H+ (R00706, EC 1.2.1.18). Catalysed by malonate-semialdehyde dehydrogenase (acetylating) / methylmalonate-semialdehyde dehydrogenase: NFA_10370.
  D-Fructose 6-phosphate <=> D-Fructose 1,6-bisphosphate. ATP + D-Fructose 6-phosphate <=> ADP + D-Fructose 1,6-bisphosphate (R00756, EC 2.7.1.11). Catalysed by ATP-dependent phosphofructokinase / diphosphate-dependent phosphofructokinase: pfkA (NFA_42410).
  Benzyl alcohol <=> Benzaldehyde. Benzyl alcohol + NAD+ <=> Benzaldehyde + NADH + H+ (R01763, EC 1.1.1.90). Catalysed by aryl-alcohol dehydrogenase: NFA_25980.
  Acetaldehyde <=> Acetate. Acetaldehyde + NAD+ + H2O <=> Acetate + NADH + H+ (R00710, EC 1.2.1.3). Catalysed by aldehyde dehydrogenase (NAD+): NFA_12040, NFA_12210, NFA_46630, NFA_54770.
  Acetaldehyde <=> Acetate. Acetaldehyde + NADP+ + H2O <=> Acetate + NADPH + H+ (R00711, EC 1.2.1.-). Catalysed by aldehyde dehydrogenase: NFA_29950.
  Glycolate <=> Glyoxylate. Glycolate + Oxygen <=> Glyoxylate + Hydrogen peroxide (R00475, EC 1.1.3.15). Catalysed by glycolate dehydrogenase FAD-linked subunit: NFA_10070.
  Glycolate <=> Glyoxylate. Glycolate + Acceptor <=> Glyoxylate + Reduced acceptor (R00476, EC 1.1.99.14). Catalysed by glycolate dehydrogenase FAD-linked subunit: NFA_10070.
  Fumarate + Acetoacetate <=> 4-Fumarylacetoacetate. Acetoacetate + Fumarate <=> 4-Fumarylacetoacetate + H2O (R01364, EC 3.7.1.2). Catalysed by fumarylacetoacetase: NFA_53050.
  (S)-Malate <=> Glyoxylate. (S)-Malate + CoA <=> Acetyl-CoA + H2O + Glyoxylate (R00472, EC 2.3.3.9). Catalysed by malate synthase: glcB (NFA_25030).
  Pyruvate <=> Phosphoenolpyruvate. ATP + Pyruvate <=> ADP + Phosphoenolpyruvate (R00200, EC 2.7.1.40). Catalysed by pyruvate kinase: pykA (NFA_18650).
  Phosphoenolpyruvate <=> Enolpyruvoyl-2-diphospho-5'-guanosine. Phosphoenolpyruvate + GTP <=> Enolpyruvoyl-2-diphospho-5'-guanosine + Diphosphate (R12646, EC 2.7.7.105). Catalysed by 2-phospho-L-lactate/phosphoenolpyruvate guanylyltransferase: NFA_42070.
  Enolpyruvoyl-2-diphospho-5'-guanosine + 7,8-Didemethyl-8-hydroxy-5-deazariboflavin <=> Dehydro coenzyme F420-0. Enolpyruvoyl-2-diphospho-5'-guanosine + 7,8-Didemethyl-8-hydroxy-5-deazariboflavin <=> GMP + Dehydro coenzyme F420-0 (R12648, EC 2.7.8.28). Catalysed by LPPG:FO 2-phospho-L-lactate transferase: NFA_46210.
  Dehydro coenzyme F420-0 <=> Coenzyme F420-0. Coenzyme F420-0 + FMN <=> Dehydro coenzyme F420-0 + Reduced FMN (R12720, EC 1.3.8.17). Catalysed by dehydro coenzyme F420 reductase / coenzyme F420-0:L-glutamate ligase / coenzyme F420-1:gamma-L-glutamate ligase: NFA_46200.
  Pyruvate <=> Acetyl-CoA. Pyruvate + CoA + NAD+ <=> Acetyl-CoA + CO2 + NADH + H+ (R00209, EC 1.2.1.104). Catalysed by pyruvate dehydrogenase E1 component: aceE (NFA_16130); dihydrolipoyl dehydrogenase: NFA_52650; pyruvate dehydrogenase E2 component (dihydrolipoyllysine-residue acetyltransferase): sucB (NFA_16900).
  Pyruvate + Succinate semialdehyde <=> 2,4-Dihydroxyhept-2-enedioate. Succinate semialdehyde + Pyruvate <=> 2,4-Dihydroxyhept-2-enedioate (R01647, EC 4.1.2.52). Catalysed by 4-hydroxy-2-oxoheptanedioate aldolase: NFA_27740.
  Succinate semialdehyde <=> Succinate. Succinate semialdehyde + NAD+ + H2O <=> Succinate + NADH + H+ (R00713, EC 1.2.1.16). Catalysed by succinate-semialdehyde dehydrogenase / glutarate-semialdehyde dehydrogenase: NFA_26820, gabD, NFA_34350, NFA_45120, NFA_46640, NFA_49970, NFA_7250.
  Succinate semialdehyde <=> Succinate. Succinate semialdehyde + NADP+ + H2O <=> Succinate + NADPH + H+ (R00714, EC 1.2.1.16, 1.2.1.79). Catalysed by succinate-semialdehyde dehydrogenase / glutarate-semialdehyde dehydrogenase: NFA_26820, gabD, NFA_34350, NFA_45120, NFA_46640, NFA_49970, NFA_7250.
  (S)-3-Hydroxybutanoyl-CoA <=> Acetoacetyl-CoA. (S)-3-Hydroxybutanoyl-CoA + NADP+ <=> Acetoacetyl-CoA + NADPH + H+ (R01976, EC 1.1.1.157). Catalysed by 3-hydroxybutyryl-CoA dehydrogenase: fadB2, fadB3, fadB4, fadB5.
  4-Methylcatechol <=> 3-Methyl-cis,cis-hexadienedioate. 4-Methylcatechol + Oxygen <=> 3-Methyl-cis,cis-hexadienedioate (R05299, EC 1.13.11.1). Catalysed by catechol 1,2-dioxygenase: NFA_35220.
  Oxaloacetate <=> Phosphoenolpyruvate. GTP + Oxaloacetate <=> GDP + Phosphoenolpyruvate + CO2 (R00431, EC 4.1.1.32). Catalysed by phosphoenolpyruvate carboxykinase (GTP): pckA (NFA_54790).
  Oxaloacetate <=> Phosphoenolpyruvate. ITP + Oxaloacetate <=> IDP + Phosphoenolpyruvate + CO2 (R00726, EC 4.1.1.32). Catalysed by phosphoenolpyruvate carboxykinase (GTP): pckA.
  L-Glutamate <=> L-Glutamine. 2 L-Glutamate + NADP+ <=> L-Glutamine + 2-Oxoglutarate + NADPH + H+ (R00114, EC 1.4.1.13). Catalysed by glutamate synthase (NADPH) large chain: gltB; glutamate synthase (NADPH) small chain: gltD.
  L-Glutamate <=> 2-Oxoglutarate. L-Glutamate + NAD+ + H2O <=> 2-Oxoglutarate + Ammonia + NADH + H+ (R00243, EC 1.4.1.2). Catalysed by glutamate dehydrogenase: NFA_12260, NFA_13060.
  2-Oxoglutarate <=> Succinyl-CoA. 2-Oxoglutarate + CoA + NAD+ <=> Succinyl-CoA + CO2 + NADH + H+ (R08549, EC 1.2.1.105). Catalysed by dihydrolipoyl dehydrogenase: NFA_52650; multifunctional 2-oxoglutarate metabolism enzyme: sucA (NFA_46950).
  L-Glutamate <=> 4-Aminobutanoate. L-Glutamate <=> 4-Aminobutanoate + CO2 (R00261, EC 4.1.1.15). Catalysed by glutamate decarboxylase: NFA_35400.
  L-Glutamate <=> L-Glutamyl-tRNA(Glu). tRNA(Glu) + L-Glutamate + ATP <=> L-Glutamyl-tRNA(Glu) + Diphosphate + AMP (R05578, EC 6.1.1.17). Catalysed by glutamyl-tRNA synthetase: NFA_2690, gltX (NFA_42160), NFA_46970, NFA_46980.
  L-Glutamyl-tRNA(Glu) <=> (S)-4-Amino-5-oxopentanoate. L-Glutamyl-tRNA(Glu) + NADPH + H+ <=> (S)-4-Amino-5-oxopentanoate + tRNA(Glu) + NADP+ (R04109, EC 1.2.1.70). Catalysed by glutamyl-tRNA reductase: hemA (NFA_51700).
  (S)-4-Amino-5-oxopentanoate <=> 5-Aminolevulinate. 5-Aminolevulinate <=> (S)-4-Amino-5-oxopentanoate (R02272, EC 5.4.3.8). Catalysed by glutamate-1-semialdehyde 2,1-aminomutase: NFA_12810, NFA_14400, hemL (NFA_51600).
  5-Aminolevulinate <=> Porphobilinogen. 2 5-Aminolevulinate <=> Porphobilinogen + 2 H2O (R00036, EC 4.2.1.24). Catalysed by porphobilinogen synthase: hemB (NFA_51660).
  Porphobilinogen <=> Hydroxymethylbilane. 4 Porphobilinogen + H2O <=> Hydroxymethylbilane + 4 Ammonia (R00084, EC 2.5.1.61). Catalysed by hydroxymethylbilane synthase: hemC (NFA_51690).
  Hydroxymethylbilane <=> Uroporphyrinogen III. Hydroxymethylbilane <=> Uroporphyrinogen III + H2O (R03165, EC 4.2.1.75). Catalysed by uroporphyrinogen-III synthase: NFA_45590; uroporphyrinogen III methyltransferase / synthase: hemDX (NFA_51680).
  Uroporphyrinogen III <=> Precorrin 2. 2 S-Adenosyl-L-methionine + Uroporphyrinogen III <=> 2 S-Adenosyl-L-homocysteine + Precorrin 2 (R03194, EC 2.1.1.107). Catalysed by uroporphyrin-III C-methyltransferase / precorrin-2 dehydrogenase / sirohydrochlorin ferrochelatase: cysG (NFA_40770); uroporphyrinogen III methyltransferase / synthase: hemDX.
  Precorrin 2 <=> Sirohydrochlorin. Precorrin 2 + NAD+ <=> Sirohydrochlorin + NADH + H+ (R03947, EC 1.3.1.76). Catalysed by uroporphyrin-III C-methyltransferase / precorrin-2 dehydrogenase / sirohydrochlorin ferrochelatase: cysG.
  Isocitrate <=> Glyoxylate. Isocitrate <=> Succinate + Glyoxylate (R00479, EC 4.1.3.1). Catalysed by isocitrate/methylisocitrate lyase: aceA.
  3-Phospho-D-glycerate <=> 3-Phosphonooxypyruvate. 3-Phospho-D-glycerate + NAD+ <=> 3-Phosphonooxypyruvate + NADH + H+ (R01513, EC 1.1.1.95). Catalysed by D-3-phosphoglycerate dehydrogenase / 2-oxoglutarate reductase: serA (NFA_42210).
  D-Fructose 6-phosphate <=> D-Erythrose 4-phosphate. D-Fructose 6-phosphate + Orthophosphate <=> Acetyl phosphate + D-Erythrose 4-phosphate + H2O (R00761, EC 4.1.2.22). Catalysed by xylulose-5-phosphate/fructose-6-phosphate phosphoketolase: NFA_13300, PNF1_1130.
  D-Fructose 6-phosphate <=> D-Fructose 1,6-bisphosphate. Diphosphate + D-Fructose 6-phosphate <=> Orthophosphate + D-Fructose 1,6-bisphosphate (R00764, EC 2.7.1.90). Catalysed by ATP-dependent phosphofructokinase / diphosphate-dependent phosphofructokinase: pfkA.
  D-Ribose 5-phosphate <=> 5-Phospho-alpha-D-ribose 1-diphosphate. ATP + D-Ribose 5-phosphate <=> AMP + 5-Phospho-alpha-D-ribose 1-diphosphate (R01049, EC 2.7.6.1). Catalysed by ribose-phosphate pyrophosphokinase: prsA (NFA_48790).
  Hydrogen sulfide + O-Acetyl-L-serine <=> Acetate + L-Cysteine. O-Acetyl-L-serine + Hydrogen sulfide <=> L-Cysteine + Acetate (R00897, EC 2.5.1.47). Catalysed by cysteine synthase: NFA_51510, PNF1_580.
  L-Serine <=> 5,10-Methylenetetrahydromethanopterin. L-Serine + 5,6,7,8-Tetrahydromethanopterin <=> 5,10-Methylenetetrahydromethanopterin + Glycine + H2O (R09099, EC 2.1.2.1). Catalysed by glycine hydroxymethyltransferase: glyA.
  2-Phospho-D-glycerate <=> 3-Phospho-D-glycerate (R01518, EC 5.4.2.11). Catalysed by 2,3-bisphosphoglycerate-dependent phosphoglycerate mutase: NFA_51890; 2,3-bisphosphoglycerate-dependent phosphoglycerate mutase: NFA_27350.
  alpha-D-Glucose 6-phosphate <=> beta-D-Fructose 6-phosphate (R02740, EC 5.3.1.9). Catalysed by glucose-6-phosphate isomerase: pgi.
  Homogentisate <=> 4-Maleylacetoacetate. Homogentisate + Oxygen <=> 4-Maleylacetoacetate (R02519, EC 1.13.11.5). Catalysed by homogentisate 1,2-dioxygenase: NFA_16570, NFA_53040.
  Maleylpyruvate <=> 3-Fumarylpyruvate (R03868, EC 5.2.1.4). Catalysed by maleylpyruvate isomerase: NFA_2300.
  3-Fumarylpyruvate <=> Fumarate + Pyruvate. 3-Fumarylpyruvate + H2O <=> Fumarate + Pyruvate (R01085, EC 3.7.1.5). Catalysed by acylpyruvate hydrolase: NFA_12410.
  Phenol <=> Catechol. Phenol + Oxygen + NADPH + H+ <=> Catechol + NADP+ + H2O (R00815, EC 1.14.13.7). Catalysed by phenol 2-monooxygenase (NADPH): NFA_27810.
  4-Nitrophenol <=> 4-Nitrocatechol. 4-Nitrophenol + Oxygen + NADH + H+ <=> 4-Nitrocatechol + NAD+ + H2O (R03023, EC 1.14.13.29). Catalysed by 4-nitrophenol 2-monooxygenase: NFA_30560.
  Formaldehyde <=> Formate. 2 Formaldehyde + H2O <=> Formate + Methanol (R00614, EC 1.2.98.1). Catalysed by formaldehyde dismutase / methanol dehydrogenase: NFA_22240.
  S-(Hydroxymethyl)glutathione <=> S-Formylglutathione. S-(Hydroxymethyl)glutathione + NAD+ <=> S-Formylglutathione + NADH + H+ (R06983, EC 1.1.1.284). Catalysed by S-(hydroxymethyl)glutathione dehydrogenase / alcohol dehydrogenase: NFA_12770, NFA_16040.
  Methylamine <=> N-Methyl-L-glutamate. Methylamine + L-Glutamate <=> Ammonia + N-Methyl-L-glutamate (R01586, EC 2.1.1.21). Catalysed by methylamine---glutamate N-methyltransferase subunit A: NFA_21030; methylamine---glutamate N-methyltransferase subunit B: NFA_21020; methylamine---glutamate N-methyltransferase subunit C: NFA_21010.
  3-Cresol <=> 2,3-Dihydroxytoluene. 3-Cresol + Oxygen + NADPH + H+ <=> 2,3-Dihydroxytoluene + NADP+ + H2O (R03566, EC 1.14.13.7). Catalysed by phenol 2-monooxygenase (NADPH): NFA_27810.
  D-Gluconic acid <=> 6-Phospho-D-gluconate. ATP + D-Gluconic acid <=> ADP + 6-Phospho-D-gluconate (R01737, EC 2.7.1.12). Catalysed by gluconokinase: NFA_23660.
  L-Aspartate 4-semialdehyde <=> (2S,4S)-4-Hydroxy-2,3,4,5-tetrahydrodipicolinate. L-Aspartate 4-semialdehyde + Pyruvate <=> (2S,4S)-4-Hydroxy-2,3,4,5-tetrahydrodipicolinate + H2O (R10147, EC 4.3.3.7). Catalysed by 4-hydroxy-tetrahydrodipicolinate synthase: dapA2 (NFA_26720), dapA (NFA_38690).
  Ectoine <=> 5-Hydroxyectoine. Ectoine + 2-Oxoglutarate + Oxygen <=> 5-Hydroxyectoine + Succinate + CO2 (R08050, EC 1.14.11.55). Catalysed by ectoine hydroxylase: ectD (NFA_27190).
  2-Oxohept-3-enedioate <=> 2,4-Dihydroxyhept-2-enedioate. 2-Oxohept-3-enedioate + H2O <=> 2,4-Dihydroxyhept-2-enedioate (R04132, EC 4.2.1.-). Catalysed by 2-oxo-hept-3-ene-1,7-dioate hydratase: NFA_27750.
  Pimeloyl-CoA <=> 6-Carboxyhex-2-enoyl-CoA. Pimeloyl-CoA + NAD+ <=> 6-Carboxyhex-2-enoyl-CoA + NADH + H+ (R05311, EC 1.3.1.62). Catalysed by pimeloyl-CoA dehydrogenase large subunit: fadE40 (NFA_46750); pimeloyl-CoA dehydrogenase small subunit: fadE46 (NFA_54210).
  3-Hydroxypimeloyl-CoA <=> 3-Oxopimeloyl-CoA. 3-Hydroxypimeloyl-CoA + NAD+ <=> 3-Oxopimeloyl-CoA + NADH + H+ (R05305, EC 1.1.1.35). Catalysed by 3-hydroxyacyl-CoA dehydrogenase / enoyl-CoA hydratase / 3-hydroxybutyryl-CoA epimerase: fadB.
  3-Oxopimeloyl-CoA <=> Glutaryl-CoA. 3-Oxopimeloyl-CoA + CoA <=> Glutaryl-CoA + Acetyl-CoA (R05586, EC 2.3.1.16). Catalysed by acetyl-CoA acyltransferase: fadA2, fadA3, NFA_20950, fadA8, fadA9, fadA12.
  Urate <=> 5-Hydroxyisourate. Urate + Oxygen + H2O <=> 5-Hydroxyisourate + Hydrogen peroxide (R02106, EC 1.7.3.3). Catalysed by urate oxidase: NFA_52420.
  5-Hydroxyisourate <=> 5-Hydroxy-2-oxo-4-ureido-2,5-dihydro-1H-imidazole-5-carboxylate. 5-Hydroxyisourate + H2O <=> 5-Hydroxy-2-oxo-4-ureido-2,5-dihydro-1H-imidazole-5-carboxylate (R06601, EC 3.5.2.17). Catalysed by 5-hydroxyisourate hydrolase: NFA_52430.
  5-Hydroxy-2-oxo-4-ureido-2,5-dihydro-1H-imidazole-5-carboxylate <=> (S)-Allantoin. 5-Hydroxy-2-oxo-4-ureido-2,5-dihydro-1H-imidazole-5-carboxylate <=> (S)-Allantoin + CO2 (R06604, EC 4.1.1.97). Catalysed by 2-oxo-4-hydroxy-4-carboxy-5-ureidoimidazoline decarboxylase: NFA_52440.
  (S)-Allantoin <=> Allantoate. (S)-Allantoin + H2O <=> Allantoate (R02425, EC 3.5.2.5). Catalysed by allantoinase: NFA_52360.
  Allantoate <=> (S)-Ureidoglycolate + Urea. Allantoate + H2O <=> (S)-Ureidoglycolate + Urea (R02422, EC 3.5.3.4). Catalysed by allantoicase: NFA_52370.
  Urea <=> HCO3- + Ammonia. Urea + 2 H2O <=> HCO3- + 2 Ammonia (R13420, EC 3.5.1.5). Catalysed by urease subunit alpha: ureC (NFA_25260); urease subunit beta: ureB (NFA_25250); urease subunit gamma: ureA (NFA_25240).
  Ammonia <=> L-Glutamine. ATP + L-Glutamate + Ammonia <=> ADP + Orthophosphate + L-Glutamine (R00253, EC 6.3.1.2). Catalysed by glutamine synthetase: glnA (NFA_16600), glnA2 (NFA_16670), glnA3 (NFA_21040).
  1,3,7-Trimethyluric acid <=> 3,6,8-Trimethylallantoin. 1,3,7-Trimethyluric acid + Oxygen + 2 H2O <=> 3,6,8-Trimethylallantoin + CO2 + Hydrogen peroxide (R07981, EC 1.7.3.3). Catalysed by urate oxidase: NFA_52420.
  Acrylic acid <=> Propenoyl-CoA. Acetyl-CoA + Acrylic acid <=> Acetate + Propenoyl-CoA (R05509, EC 2.8.3.12). Catalysed by glutaconate CoA-transferase, subunit A: NFA_35190; glutaconate CoA-transferase, subunit B: NFA_35180.
  Acrylic acid <=> Acrylamide. Acrylic acid + Ammonia <=> Acrylamide + H2O (R05551, EC 3.5.1.4). Catalysed by amidase: NFA_18760, NFA_28320, NFA_33260, NFA_7560.
  3'-Phosphoadenylyl sulfate <=> Adenylyl sulfate. 3'-Phosphoadenylyl sulfate + H2O <=> Adenylyl sulfate + Orthophosphate (R00508, EC 3.1.3.7). Catalysed by 3'(2'), 5'-bisphosphate nucleotidase: NFA_33910; bifunctional oligoribonuclease and PAP phosphatase NrnA: NFA_40640.
  O-Succinyl-L-homoserine + Hydrogen sulfide <=> L-Homocysteine + Succinate (R01288, EC 2.5.1.48, 2.5.1.-). Catalysed by cystathionine gamma-synthase: metB (NFA_48270); O-succinylhomoserine sulfhydrylase: metZ (NFA_53590).
  3-Oxoadipate <=> 2-Maleylacetate. 3-Oxoadipate + NAD+ <=> 2-Maleylacetate + NADH + H+ (R02988, EC 1.3.1.32). Catalysed by maleylacetate reductase: NFA_43640.
  3-Oxoadipate <=> 2-Maleylacetate. 3-Oxoadipate + NADP+ <=> 2-Maleylacetate + NADPH + H+ (R02989, EC 1.3.1.32). Catalysed by maleylacetate reductase: NFA_43640.
  Methanethiol <=> Dimethyl sulfide. S-Adenosyl-L-methionine + Methanethiol <=> S-Adenosyl-L-homocysteine + Dimethyl sulfide (R11546, EC 2.1.1.334). Catalysed by methanethiol S-methyltransferase: NFA_22060.
  Anthranilate <=> Anthraniloyl-CoA. ATP + Anthranilate + CoA <=> AMP + Diphosphate + Anthraniloyl-CoA (R00982, EC 6.2.1.32). Catalysed by 2-aminobenzoate-CoA ligase: NFA_12430.
  Anthraniloyl-CoA <=> 2-Amino-5-oxocyclohex-1-enecarbonyl-CoA. Anthraniloyl-CoA + Oxygen + 2 NADH + 2 H+ <=> 2-Amino-5-oxocyclohex-1-enecarbonyl-CoA + H2O + 2 NAD+ (R03998, EC 1.14.13.40). Catalysed by anthraniloyl-CoA monooxygenase: NFA_12450.
  Anthraniloyl-CoA <=> 2-Amino-5-oxocyclohex-1-enecarbonyl-CoA. Anthraniloyl-CoA + Oxygen + 2 NADPH + 2 H+ <=> 2-Amino-5-oxocyclohex-1-enecarbonyl-CoA + H2O + 2 NADP+ (R03999, EC 1.14.13.40). Catalysed by anthraniloyl-CoA monooxygenase: NFA_12450.
  Thiosulfate <=> Sulfite. Thiosulfate + Cyanide ion <=> Sulfite + Thiocyanate (R01931, EC 2.8.1.1). Catalysed by thiosulfate/3-mercaptopyruvate sulfurtransferase: NFA_10240, NFA_5940, NFA_9900.
  D-Glucose 1-phosphate <=> UDP-glucose. UTP + D-Glucose 1-phosphate <=> Diphosphate + UDP-glucose (R00289, EC 2.7.7.9). Catalysed by UTP--glucose-1-phosphate uridylyltransferase: NFA_17780, galU (NFA_49530).
  UDP-glucose <=> UDP-glucuronate. UDP-glucose + H2O + 2 NAD+ <=> UDP-glucuronate + 2 NADH + 2 H+ (R00286, EC 1.1.1.22). Catalysed by UDPglucose 6-dehydrogenase: ugd (NFA_54240).
  O-Phospho-L-serine <=> L-Serine. O-Phospho-L-serine + H2O <=> L-Serine + Orthophosphate (R00582, EC 3.1.3.3). Catalysed by phosphoserine phosphatase: serB (NFA_42930).
  Ethanol <=> Acetaldehyde. Ethanol + NADP+ <=> Acetaldehyde + NADPH + H+ (R00746, EC 1.1.1.2). Catalysed by alcohol dehydrogenase (NADP+): NFA_52260.
  Ethanol <=> Acetaldehyde. Ethanol + NAD+ <=> Acetaldehyde + NADH + H+ (R00754, EC 1.1.1.1). Catalysed by alcohol dehydrogenase: NFA_35620; S-(hydroxymethyl)glutathione dehydrogenase / alcohol dehydrogenase: NFA_12770, NFA_16040; alcohol dehydrogenase, propanol-preferring: NFA_22650, NFA_28910, NFA_35090, NFA_45080.
  D-Fructose 1-phosphate <=> Glycerone phosphate. D-Fructose 1-phosphate <=> Glycerone phosphate + D-Glyceraldehyde (R02568, EC 4.1.2.13). Catalysed by fructose-bisphosphate aldolase, class II: fba.
  alpha-D-Glucose <=> beta-D-Glucose (R01602, EC 5.1.3.3). Catalysed by aldose 1-epimerase: NFA_28170.
  beta-D-Glucose <=> beta-D-Glucose 6-phosphate. ATP + beta-D-Glucose <=> ADP + beta-D-Glucose 6-phosphate (R01600, EC 2.7.1.2). Catalysed by glucokinase: NFA_17130, NFA_51900.
  beta-D-Glucose <=> beta-D-Glucose 6-phosphate. Polyphosphate + beta-D-Glucose <=> Polyphosphate + beta-D-Glucose 6-phosphate (R02187, EC 2.7.1.63). Catalysed by polyphosphate glucokinase: NFA_37580.
  alpha-D-Glucose <=> alpha-D-Glucose 6-phosphate. ATP + alpha-D-Glucose <=> ADP + alpha-D-Glucose 6-phosphate (R01786, EC 2.7.1.2). Catalysed by glucokinase: NFA_17130, NFA_51900.
  alpha-D-Glucose <=> alpha-D-Glucose 6-phosphate. Polyphosphate + alpha-D-Glucose <=> Polyphosphate + alpha-D-Glucose 6-phosphate (R02189, EC 2.7.1.63). Catalysed by polyphosphate glucokinase: NFA_37580.
  D-Glucose 1-phosphate <=> alpha-D-Glucose 6-phosphate (R00959, EC 5.4.2.2). Catalysed by phosphoglucomutase: NFA_44530.
  Butanal <=> Butanoyl-CoA. Butanal + CoA + NAD+ <=> Butanoyl-CoA + NADH + H+ (R01172, EC 1.2.1.10). Catalysed by acetaldehyde dehydrogenase: NFA_30500, NFA_33190, NFA_4660.
  Benzoyl phosphate <=> Benzoate. Benzoyl phosphate + H2O <=> Benzoate + Orthophosphate (R01421, EC 3.6.1.7). Catalysed by acylphosphatase: NFA_41730.
  Cholesterol <=> Cholest-4-en-3-one. Cholesterol + Oxygen <=> Cholest-4-en-3-one + Hydrogen peroxide (R01459, EC 1.1.3.6). Catalysed by cholesterol oxidase: NFA_11760, NFA_24830, NFA_26130, NFA_3110, NFA_43500.
  Cholest-4-en-3-one <=> Delta4-Dafachronic acid. Cholest-4-en-3-one + 6 Reduced ferredoxin + 6 H+ + 3 Oxygen <=> Delta4-Dafachronic acid + 6 Oxidized ferredoxin + 4 H2O (R11357, EC 1.14.15.29). Catalysed by cholest-4-en-3-one 26-monooxygenase: NFA_24320, NFA_25870, NFA_5180.
  Delta4-Dafachronic acid <=> (25S)-3-Oxocholest-4-en-26-oyl-CoA. ATP + Delta4-Dafachronic acid + CoA <=> AMP + Diphosphate + (25S)-3-Oxocholest-4-en-26-oyl-CoA (R10770, EC 6.2.1.42). Catalysed by 3-oxocholest-4-en-26-oate---CoA ligase: NFA_5290.
  (25S)-3-Oxocholest-4-en-26-oyl-CoA <=> 3-Oxocholest-4,24-dien-26-oyl-CoA. (25S)-3-Oxocholest-4-en-26-oyl-CoA + Acceptor <=> 3-Oxocholest-4,24-dien-26-oyl-CoA + Reduced acceptor (R13463, EC 1.3.99.-). Catalysed by 3-oxocholest-4-en-26-oyl-CoA dehydrogenase alpha subunit: fadE10 (NFA_5320); 3-oxocholest-4-en-26-oyl-CoA dehydrogenase beta subunit: fadE9 (NFA_5310).
  (25R)-3-Oxocholest-4-en-26-oate <=> (25R)-3-Oxocholest-4-en-26-oyl-CoA. (25R)-3-Oxocholest-4-en-26-oate + ATP + CoA <=> (25R)-3-Oxocholest-4-en-26-oyl-CoA + AMP + Diphosphate (R13461, EC 6.2.1.42). Catalysed by 3-oxocholest-4-en-26-oate---CoA ligase: NFA_5290.
  Pyridoxine <=> Pyridoxal. Pyridoxine + NADP+ <=> Pyridoxal + NADPH + H+ (R01708, EC 1.1.1.65). Catalysed by pyridoxine 4-dehydrogenase: NFA_29550, NFA_3270.
  Pyridoxamine <=> Pyridoxal. Pyridoxamine + H2O + Oxygen <=> Pyridoxal + Ammonia + Hydrogen peroxide (R01710, EC 1.4.3.5). Catalysed by pyridoxamine 5'-phosphate oxidase: NFA_6600.
  Pyridoxine <=> Pyridoxal. Pyridoxine + Oxygen <=> Pyridoxal + Hydrogen peroxide (R01711, EC 1.4.3.5). Catalysed by pyridoxamine 5'-phosphate oxidase: NFA_6600.
  L-Homoserine <=> O-Phospho-L-homoserine. ATP + L-Homoserine <=> ADP + O-Phospho-L-homoserine (R01771, EC 2.7.1.39). Catalysed by homoserine kinase: thrB (NFA_10510).
  O-Phospho-L-homoserine <=> L-Threonine. O-Phospho-L-homoserine + H2O <=> L-Threonine + Orthophosphate (R01466, EC 4.2.3.1). Catalysed by threonine synthase: thrC (NFA_10500).
  L-Homoserine <=> L-Aspartate 4-semialdehyde. L-Homoserine + NAD+ <=> L-Aspartate 4-semialdehyde + NADH + H+ (R01773, EC 1.1.1.3). Catalysed by homoserine dehydrogenase: thrA (NFA_10490).
  L-Homoserine <=> L-Aspartate 4-semialdehyde. L-Homoserine + NADP+ <=> L-Aspartate 4-semialdehyde + NADPH + H+ (R01775, EC 1.1.1.3). Catalysed by homoserine dehydrogenase: thrA.
  L-Homoserine <=> O-Succinyl-L-homoserine. Succinyl-CoA + L-Homoserine <=> CoA + O-Succinyl-L-homoserine (R01777, EC 2.3.1.46). Catalysed by homoserine O-acetyltransferase/O-succinyltransferase: NFA_9220.
  Androstenedione <=> Androsta-1,4-diene-3,17-dione. Androstenedione + Acceptor <=> Androsta-1,4-diene-3,17-dione + Reduced acceptor (R09884, EC 1.3.99.4). Catalysed by 3-oxosteroid 1-dehydrogenase: NFA_22440, NFA_40910, NFA_4630.
  Androsta-1,4-diene-3,17-dione <=> 9alpha-Hydroxyandrosta-1,4-diene-3,17-dione. Androsta-1,4-diene-3,17-dione + 2 Reduced ferredoxin + 2 H+ + Oxygen <=> 9alpha-Hydroxyandrosta-1,4-diene-3,17-dione + 2 Oxidized ferredoxin + H2O (R09860, EC 1.14.15.30). Catalysed by 3-ketosteroid 9alpha-monooxygenase subunit A: NFA_22480, NFA_33560, NFA_33740, NFA_4750; 3-ketosteroid 9alpha-monooxygenase subunit B: NFA_40990, NFA_50680.

This pathway is Microbial metabolism in diverse environments - Nocardia farcinica IFM 10152.
KEGG pathway nfa01120
